Organism: Caenorhabditis elegans
Category: Metabolic

Description:
A triglyceride (TG, triacylglycerol, TAG, or triacylglyceride) is an ester derived from glycerol and three fatty acids. Triglycerides are the main constituents of body fat in humans and other animals, as well as vegetable fat (Wikipedia). De novo biosynthesis of triglycerides is also known as the phosphatidic acid pathway. All membrane-localized enzymes are coloured dark green in the image. First, dihydroxyacetone phosphate (or glycerone phosphate) from glycolysis is used by the cytoplasmic enzyme glycerol-3-phosphate dehydrogenase [NAD(+)] to synthesize sn-glycerol 3-phosphate. Second, the mitochondrial outer membrane enzyme glycerol-3-phosphate acyltransferase esterifies an acyl-group to the sn-1 position of sn-glycerol 3-phosphate to form 1-acyl-sn-glycerol 3-phosphate (lysophosphatidic acid or LPA). The next three steps are localized to the endoplasmic reticulum membrane. The enzyme 1-acyl-sn-glycerol-3-phosphate acyltransferase converts LPA into phosphatidic acid (1,2-diacyl-sn-glycerol 3-phosphate) by esterifying an acyl-group to the sn-2 position of the glycerol backbone. Next, phosphatidate phosphatase catalyzes the conversion of phosphatidic acid into diacylglycerol. Last, the enzyme diacylglycerol O-acyltransferase synthesizes triacylglycerol from diacylglycerol and a fatty acyl-CoA.

Reactions:
1. NADH + Dihydroxyacetone phosphate + Hydrogen Ion => NAD + Glycerol 3-phosphate; catalyst: Glycerol-3-phosphate dehydrogenase [NAD(+)], cytoplasmic (gpdh-2)
2. Tetradecanoyl-CoA + Glycerol 3-phosphate => Coenzyme A + LPA(14:0/0:0); catalyst: Probable glycerol-3-phosphate acyltransferase, mitochondrial (acl-6)
3. Transport: LPA(14:0/0:0) [Mitochondrial Outer Membrane] => LPA(14:0/0:0) [Endoplasmic Reticulum Membrane]
4. Palmityl-CoA + LPA(14:0/0:0) => Coenzyme A + PA(14:0/16:0); catalyst: Putative 1-acyl-sn-glycerol-3-phosphate acyltransferase acl-1 (acl-1)
5. Water + PA(14:0/16:0) => DG(14:0/16:0/0:0) + Phosphate; catalyst: LiPIN (Mammalian lipodystrophy associated) homolog (lpin-1)
6. DG(14:0/16:0/0:0) + Palmitoleyl-CoA => Coenzyme A + TG(14:0/16:0/16:1(9Z)); catalyst: O-acyltransferase (mboa-2)

Linked pathways:
Glycolysis via Dihydroxyacetone phosphate

Proteins:
Probable glycerol-3-phosphate dehydrogenase 2 (gpdh-2, P34517); O-acyltransferase (mboa-2, Q9NCE1); LiPIN (Mammalian lipodystrophy associated) homolog (lpin-1, Q9XXT5); Putative 1-acyl-sn-glycerol-3-phosphate acyltransferase acl-1 (acl-1, Q93841); Probable glycerol-3-phosphate acyltransferase, mitochondrial (acl-6, Q22949)

Metabolites:
Coenzyme A; DG(14:0/16:0/0:0); Dihydroxyacetone phosphate; Glycerol 3-phosphate; Hydrogen Ion; LPA(14:0/0:0); NAD; NADH; PA(14:0/16:0); Palmitoleyl-CoA; Palmityl-CoA; Phosphate; TG(14:0/16:0/16:1(9Z)); Tetradecanoyl-CoA; Water

References:
PMID 8944226, PMID 28978773, PMID 26121959

Pathway: De Novo Triacylglycerol Biosynthesis TG(14:0/16:0/16:1(9Z)) (SMP0085469, PW086488)